Path2Models BMID000000140779: Linoleic acid metabolism
Organism: Shewanella halifaxensis (strain HAW-EB4)
2 reactions and 3 genes.
The model assigns no subsystems; reactions are grouped by the KEGG pathway of their KEGG reaction, so a group may be only a fragment of its pathway. Arrows are two-way because the pipeline did not curate directions.

reaction | equation | compartment | EC | gene rule | PMID
13-HODE:NAD+ oxidoreductase | H(+) + NADH(2-) + 13-KODE ⇌ NAD(+) + 13(S)-HODE | intracellular | - | Shal_3873 | -
Phosphatidylcholine 2-acylhydrolase | linoleate + 1-acylglycerophosphocholine ⇌ a 1,2-diacyl-sn-glycero-3-phosphocholine + H2O | intracellular | 3.1.1.4 | Shal_2004 or Shal_3535 | -

Genes: Shal_3873, Shal_2004, Shal_3535